Redox Metabolism in an organism or community that the file does not name
Subsystem of Mergem of iABA974 (mergem v1.1.0) (AzizBenA/iABA974_SoF1_GEM), a genome-scale metabolic model of an organism or community that the file does not name. It holds 4 reactions and 6 genes.
The model file names no subsystems; reactions are grouped by the subsystem or pathway that their identifiers have in BiGG, VMH, KEGG or MetaCyc, so a group may be only a fragment of its pathway.

1. Aldehyde dehydrogenase  formaldehyde  NAD, EC 1.2.1.46
   Formaldehyde + H2O + Nicotinamide adenine dinucleotide -> Formate + 2 H+ + Nicotinamide adenine dinucleotide - reduced  (cytosol)
   Genes: AAFOLC_08760 or AAFOLC_11865 or AAFOLC_19960

2. Nitronate Monooxygenase
   Reduced FMN + O2 + Ethylnitronate -> Acetaldehyde + FMN + Nitrite + H2O  (cytosol)
   Genes: AAFOLC_19415

3. CMCBTFL
   Carboxymycobactin T (R=8 carbon, final carbon is carboxyl group) [cytosol] + Iron (Fe3+) [extracellular space] -> Iron(III) chelated carboxymycobactin T (R=8 carbon, final carbon is carboxyl group) [cytosol]
   Genes: AAFOLC_07165 and AAFOLC_18485

4. CMCBTFU
   Iron(III) chelated carboxymycobactin T (R=8 carbon, final carbon is carboxyl group) -> Carboxymycobactin T (R=8 carbon, final carbon is carboxyl group) + Iron (Fe3+)  (cytosol)
   Genes: AAFOLC_07165 and AAFOLC_18485

Genes: AAFOLC_08760, AAFOLC_11865, AAFOLC_19960, AAFOLC_07165, AAFOLC_18485, AAFOLC_19415